One subsystem of 644 (emmaatlls/git_repository_emma), a genome-scale metabolic model of an organism or community that the file does not name: 5 reactions and 3 genes.
The model file names no subsystems; reactions are grouped by the subsystem or pathway that their identifiers have in BiGG, VMH, KEGG or MetaCyc, so a group may be only a fragment of its pathway.

1. Adenosylcobinamide-phosphate synthase, EC 6.3.1.10
   Adenosyl-cobyric acid + 1-Aminopropan-2-ol + ATP → Adenosyl cobinamide + ADP + H+ + Phosphate  (cytosol)
   Genes: JMCDPC_03658
   KEGG R07302; MetaNetX MNXR95438

2. Hydroxymethylpyrimidine kinase (CTP)
   4-Amino-5-hydroxymethyl-2-methylpyrimidine + CTP → 4-Amino-2-methyl-5-phosphomethylpyrimidine + CDP + H+  (cytosol)
   Genes: JMCDPC_02501
   MetaNetX MNXR143165

3. Hydroxymethylpyrimidine kinase (UTP)
   4-Amino-5-hydroxymethyl-2-methylpyrimidine + UTP → 4-Amino-2-methyl-5-phosphomethylpyrimidine + H+ + UDP  (cytosol)
   Genes: JMCDPC_02501
   MetaNetX MNXR143166

4. Hydroxymethylpyrimidine kinase (GTP)
   4-Amino-5-hydroxymethyl-2-methylpyrimidine + GTP → 4-Amino-2-methyl-5-phosphomethylpyrimidine + GDP + H+  (cytosol)
   Genes: JMCDPC_02501
   MetaNetX MNXR143167

5. Protoporphyrinogen oxidase (anaerobic, FAD)
   3 Flavin adenine dinucleotide oxidized + Protoporphyrinogen IX → 3 Flavin adenine dinucleotide reduced + Protoporphyrin  (cytosol)
   Genes: JMCDPC_00294
   MetaNetX MNXR103131

Subsystem: Vitamins and Cofactor Biosynthesis